Cardiolipin Biosynthesis CL(22:5(7Z,10Z,13Z,16Z,19Z)/22:5(4Z,7Z,10Z,13Z,16Z)/22:5(7Z,10Z,13Z,16Z,19Z)/22:5(7Z,10Z,13Z,16Z,19Z)) (SMP0030122, PW031000)

Organism: Homo sapiens
Category: Metabolic

Description
Cardiolipin (CL) is an important component of the inner mitochondrial membrane where it constitutes about 20% of the total lipid composition. It is essential for the optimal function of numerous enzymes that are involved in mitochondrial energy metabolism. (Wikipedia) Cardiolipin biosynthesis occurs mainly in the mitochondria, but there also exists an alternative synthesis route for CDP-diacylglycerol that takes place in the endoplasmic reticulum. This second route may supplement this pathway. All membrane-localized enzymes are coloured dark green in the image. First, dihydroxyacetone phosphate (or glycerone phosphate) from glycolysis is used by the cytosolic enzyme glycerol-3-phosphate dehydrogenase [NAD(+)] to synthesize sn-glycerol 3-phosphate. Second, the mitochondrial outer membrane enzyme glycerol-3-phosphate acyltransferase esterifies an acyl-group to the sn-1 position of sn-glycerol 3-phosphate to form 1-acyl-sn-glycerol 3-phosphate (lysophosphatidic acid or LPA). Third, the enzyme 1-acyl-sn-glycerol-3-phosphate acyltransferase converts LPA into phosphatidic acid (PA or 1,2-diacyl-sn-glycerol 3-phosphate) by esterifying an acyl-group to the sn-2 position of the glycerol backbone. PA is then transferred to the inner mitochondrial membrane to continue cardiolipin synthesis. Fourth, magnesium-dependent phosphatidate cytidylyltransferase catalyzes the conversion of PA into CDP-diacylglycerol. Fifth, CDP-diacylglycerol--glycerol-3-phosphate 3-phosphatidyltransferase synthesizes phosphatidylglycerophosphate (PGP). Sixth, phosphatidylglycerophosphatase and protein-tyrosine phosphatase dephosphorylates PGP to form phosphatidylglycerol (PG). Last, cardiolipin synthase catalyzes the synthesis of cardiolipin by transferring a phosphatidyl group from a second CDP-diacylglycerol to PG. It requires a divalent metal cation cofactor.

Proteins
Phosphatidate cytidylyltransferase 2 (CDS2, O95674); Cardiolipin synthase (CRLS1, Q9UJA2); CDP-diacylglycerol--glycerol-3-phosphate 3-phosphatidyltransferase, mitochondrial (PGS1, Q32NB8); Glycerol-3-phosphate acyltransferase 1, mitochondrial (GPAM, Q9HCL2); Glycerol-3-phosphate dehydrogenase [NAD(+)], cytoplasmic (GPD1, P21695); Phosphatidylglycerophosphatase and protein-tyrosine phosphatase 1 (PTPMT1, Q8WUK0); 1-acyl-sn-glycerol-3-phosphate acyltransferase epsilon (AGPAT5, Q9NUQ2)

Metabolites
CDP-DG(22:5(7Z,10Z,13Z,16Z,19Z)/22:5(4Z,7Z,10Z,13Z,16Z)); CDP-DG(22:5(7Z,10Z,13Z,16Z,19Z)/22:5(7Z,10Z,13Z,16Z,19Z)); CL(22:5(7Z,10Z,13Z,16Z,19Z)/22:5(4Z,7Z,10Z,13Z,16Z)/22:5(7Z,10Z,13Z,16Z,19Z)/22:5(7Z,10Z,13Z,16Z,19Z)); Clupanodonoyl-CoA; Coenzyme A; Cytidine monophosphate; Cytidine triphosphate; Dihydroxyacetone phosphate; Glycerol 3-phosphate; Hydrogen Ion; LPA(22:5(7Z,10Z,13Z,16Z,19Z)/0:0); NAD; NADH; Osbondoyl-CoA; PA(22:5(7Z,10Z,13Z,16Z,19Z)/22:5(4Z,7Z,10Z,13Z,16Z)); PG(22:5(7Z,10Z,13Z,16Z,19Z)/22:5(4Z,7Z,10Z,13Z,16Z)); PGP(22:5(7Z,10Z,13Z,16Z,19Z)/22:5(4Z,7Z,10Z,13Z,16Z)); Phosphate; Pyrophosphate; Water

Steps
1. NADH + Dihydroxyacetone phosphate + Hydrogen Ion => NAD + Glycerol 3-phosphate; catalysed by Glycerol-3-phosphate dehydrogenase [NAD(+)], cytoplasmic (GPD1)
2. Clupanodonoyl-CoA + Glycerol 3-phosphate => Coenzyme A + LPA(22:5(7Z,10Z,13Z,16Z,19Z)/0:0); catalysed by Glycerol-3-phosphate acyltransferase 1, mitochondrial (GPAM)
3. Osbondoyl-CoA + LPA(22:5(7Z,10Z,13Z,16Z,19Z)/0:0) => Coenzyme A + PA(22:5(7Z,10Z,13Z,16Z,19Z)/22:5(4Z,7Z,10Z,13Z,16Z)); catalysed by 1-acyl-sn-glycerol-3-phosphate acyltransferase epsilon (AGPAT5)
4. Cytidine triphosphate + PA(22:5(7Z,10Z,13Z,16Z,19Z)/22:5(4Z,7Z,10Z,13Z,16Z)) => CDP-DG(22:5(7Z,10Z,13Z,16Z,19Z)/22:5(4Z,7Z,10Z,13Z,16Z)) + Pyrophosphate; catalysed by Phosphatidate cytidylyltransferase 2 (CDS2); EC 2.7.7.41
5. CDP-DG(22:5(7Z,10Z,13Z,16Z,19Z)/22:5(4Z,7Z,10Z,13Z,16Z)) + Glycerol 3-phosphate => Cytidine monophosphate + PGP(22:5(7Z,10Z,13Z,16Z,19Z)/22:5(4Z,7Z,10Z,13Z,16Z)); catalysed by CDP-diacylglycerol--glycerol-3-phosphate 3-phosphatidyltransferase, mitochondrial (PGS1); EC 2.7.8.5
6. Water + PGP(22:5(7Z,10Z,13Z,16Z,19Z)/22:5(4Z,7Z,10Z,13Z,16Z)) => PG(22:5(7Z,10Z,13Z,16Z,19Z)/22:5(4Z,7Z,10Z,13Z,16Z)) + Phosphate; catalysed by Phosphatidylglycerophosphatase and protein-tyrosine phosphatase 1 (PTPMT1)
7. CDP-DG(22:5(7Z,10Z,13Z,16Z,19Z)/22:5(7Z,10Z,13Z,16Z,19Z)) + PG(22:5(7Z,10Z,13Z,16Z,19Z)/22:5(4Z,7Z,10Z,13Z,16Z)) => Cytidine monophosphate + CL(22:5(7Z,10Z,13Z,16Z,19Z)/22:5(4Z,7Z,10Z,13Z,16Z)/22:5(7Z,10Z,13Z,16Z,19Z)/22:5(7Z,10Z,13Z,16Z,19Z)); catalysed by Cardiolipin synthase (CRLS1)

Linked pathways
Glycolysis via Dihydroxyacetone phosphate

References
PMID 16678169, PMID 21173190, PMID 22409430, PMID 18238778, PMID 16460752, PMID 24549054, PMID 7772607, PMID 14702039, PMID 17974005